One subsystem of AGORA2 Escherichia coli 7 1982, a genome-scale metabolic model of Escherichia coli 7 1982, version 2.01: 35 reactions and 70 genes.

reaction | equation | compartment | EC | gene rule | PMID
S-(2-Hydroxyacyl)glutathione hydrolase | H2O + S-(2-Hydroxyacyl)glutathione <=> 2-Hydroxy carboxylate + Reduced glutathione | cytosol | - | WP_000286494.1 | -
Lactoylglutathione Lyase | Reduced glutathione + methylglyoxal => (R)-S-lactoylglutathionate(1-) | cytosol | 4.4.1.5 | BC83_RS12910 or WP_001237796.1 | -
Hydroxyacylglutathione Hydrolase | H2O + (R)-S-lactoylglutathionate(1-) => Reduced glutathione + H+ + D-lactate | cytosol | 3.1.2.6 | (BC83_RS21325 or WP_001052715.1) or WP_000286494.1 | -
D-Lactate dehydrogenase irreversible | 2 Ferricytochrome c + D-lactate => 2 Ferrocytochrome C + 2 H+ + Pyruvate | cytosol | 1.1.2.4, 1.1.2.5 | WP_000097342.1 or BC83_RS14170 or BC83_RS10060 | -
2-aceto-2-hydroxybutanoate synthase | 2-Oxobutanoate + H+ + Pyruvate => (S)-2-Aceto-2-hydroxybutanoate + CO2 | cytosol | 2.2.1.6 | WP_000751612.1 or WP_000168421.1 | -
4-hydroxy-2-oxohexanoate pyruvate-lyase (propanal-forming) | Propanal + Pyruvate <=> 4-Hydroxy-2-oxohexanoate | cytosol | - | WP_001013510.1 or BC83_RS20500 | -
D-Lactate Dehydrogenase | D-lactate + NAD+ <=> H+ + NADH + Pyruvate | cytosol | 1.1.1.28 | (BC83_RS14170 or WP_000097342.1 or BC83_RS10060) or (BC83_RS10060 or BC83_RS14170 or WP_000097342.1) | -
pyruvate formate lyase | CoA + Pyruvate => Acetyl-CoA + Formate | cytosol | 2.3.1.54 | (BC83_RS01590 or BC83_RS05580) or (BC83_RS18220 or BC83_RS17815 or BC83_RS01585) | -
acetaldehyde dehydrogenase (acetylating) | Acetaldehyde + CoA + NAD+ <=> Acetyl-CoA + H+ + NADH | cytosol | 1.2.1.10 | WP_000044299.1 or BC83_RS08535 or BC83_RS15045 | -
Acetyl-CoA:carbon-dioxide ligase (ADP-forming) | Acetyl-CoA + Carboxybiotin-carboxyl-carrier protein => Holocarboxylase (biotin covalent bound to Lys residue of apoC) + Malonyl-CoA | cytosol | 6.4.1.2 | BC83_RS21450 and BC83_RS09160 | -
Pyruvate-flavodoxin oxidoreductase (EC 1.2.7.-) | Acetyl-CoA + CO2 + Reduced ferredoxin <=> CoA + Oxidized ferredoxin + H+ + Pyruvate | cytosol | 1.2.7.1 | BC83_RS14180 | -
pyruvate oxidase | H2O + Pyruvate + Ubiquinone-8 => Acetate + CO2 + Ubiquinol-8 | cytosol | 1.2.2.2 | BC83_RS17960 | -
acetate kinase | Acetate + ATP <=> Acetyl phosphate + ADP | cytosol | 2.7.2.1 | (BC83_RS05575 or WP_000095707.1 or BC83_RS09260) or (BC83_RS05575 or WP_001301837.1) | -
acylphosphatase (2) | Acetyl phosphate + H2O => Acetate + H+ + phosphate | cytosol | 3.6.1.7 | BC83_RS17485 | -
Pyrophosphate:acetate phosphotransferase | Acetate + Diphosphate => Acetyl phosphate + phosphate | cytosol | - | WP_000038002.1 or BC83_RS20670 or BC83_RS19645 or WP_000661633.1 or WP_000855395.1 | -
phosphotransacetylase | Acetyl-CoA + phosphate <=> Acetyl phosphate + CoA | cytosol | 2.3.1.8 | BC83_RS09255 or WP_000582946.1 or WP_000086711.1 | -
pyruvate oxidase | H+ + O2 + phosphate + Pyruvate => Acetyl phosphate + CO2 + Hydrogen peroxide | cytosol | 1.2.3.3 | WP_000815358.1 | -
Formate-hydrogen lyase | Formate + H+ => CO2 + Hydrogen | cytosol | 1.2.1.2, 1.12.1.2 | - | -
D-lactate dehydrogenase | D-lactate + Ubiquinone-8 => Pyruvate + Ubiquinol-8 | cytosol | 1.1.2.4 | BC83_RS10060 or WP_000097342.1 or BC83_RS14170 | -
aldehyde dehydrogenase (aminoacetaldehyde, nad[c]) | Aminoacetaldehyde + H2O + NAD+ <=> Glycine + 2 H+ + NADH | cytosol | 1.2.1.3 | WP_000153502.1 or WP_000048658.1 or WP_001301920.1 or WP_001075665.1 or WP_000115947.1 | -
(R)-Acetoin racemase | (R)-Acetoin <=> (S)-Acetoin | cytosol | - | BC83_RS04570 or WP_000816280.1 | -
2-Oxogluterate synthase | CO2 + NADH + Succinyl-CoA => 2-Oxoglutarate + CoA + NAD+ | cytosol | 1.2.4.2, 1.8.1.4, 2.3.1.61 | BC83_RS18805 or BC83_RS18800 | -
alcohol dehydrogenase (glycerol) | D-Glyceraldehyde + H+ + NADH <=> Glycerol + NAD+ | cytosol | 1.1.1.1 | (BC83_RS20635 or BC83_RS13790 or BC83_RS22925 or BC83_RS15045 or BC83_RS23935 or BC83_RS23910) or WP_001186359.1 | -
Alcohol Dehydrogenase (L-Lactaldehyde) | (S)-lactaldehyde + NAD+ => H+ + methylglyoxal + NADH | cytosol | 1.1.1.21, 1.1.1.6 | WP_001186359.1 | -
Lactaldehyde Dehydrogenase | H2O + (S)-lactaldehyde + NAD+ => 2 H+ + L-lactate + NADH | cytosol | 1.2.1.22 | BC83_RS23900 or BC83_RS14090 | -
S lactate acetaldehyde lyase formate forming | L-lactate => Acetaldehyde + Formate | cytosol | - | BC83_RS22445 | -
L-Lactate dehydrogenase, irreversible | 2 Ferricytochrome c + L-lactate => 2 Ferrocytochrome C + 2 H+ + Pyruvate | cytosol | - | BC83_RS03665 | -
L-Lactate dehydrogenase (ubiquinone) | L-lactate + Ubiquinone-8 => Pyruvate + Ubiquinol-8 | cytosol | 1.1.2.3 | BC83_RS03665 | -
L-Lactate dehydrogenase (menaquinone) | L-lactate + Menaquinone 8 => Menaquinol 8 + Pyruvate | cytosol | 1.1.2.3 | BC83_RS03665 | -
Lactaldehyde reductase (glycolaldehyde) | glycolaldehyde + H+ + NADH <=> 1,2-Ethanediol + NAD+ | cytosol | - | WP_000013588.1 or BC83_RS07145 | -
Malic Enzyme (NADP) | L-malate + NADP+ => CO2 + NADPH + Pyruvate | cytosol | 1.1.1.40 | WP_001509777.1 or BC83_RS08495 | -
Dihydroxyacetone phosphotransferase | glycerone + Phosphoenolpyruvate => Dihydroxyacetone phosphate + Pyruvate | cytosol | 2.7.1.121 | BC83_RS15245 or BC83_RS15245 or BC83_RS15245 or BC83_RS15240 or BC83_RS15245 or BC83_RS15235 | -
Methylglyoxal Synthase | Dihydroxyacetone phosphate => methylglyoxal + phosphate | cytosol | 4.2.3.3 | WP_000424181.1 or BC83_RS17515 | -
phosphoenolpyruvate carboxylase | CO2 + H2O + Phosphoenolpyruvate => H+ + Oxaloacetate + phosphate | cytosol | 4.1.1.31 | BC83_RS01565 or WP_001005582.1 | -
Pyrophosphate:oxaloacetate carboxy-lyase (transphosphorylating) | Oxaloacetate + Diphosphate => CO2 + Phosphoenolpyruvate + phosphate | cytosol | - | BC83_RS06515 or WP_000122080.1 | -

Subsystem: Pyruvate metabolism